# 2-Oxocarboxylic acid metabolism - Streptococcus pyogenes MGAS10750 (serotype M4)
KEGG pathway spi01210
Organism: Streptococcus pyogenes MGAS10750 (serotype M4) (Prokaryotes > Bacteria > Bacilli > Streptococcus)
Derived from the reference map by orthology, which does not show that the pathway is active here.
Class: Pathway map

## Reactions
* 3-Methyl-2-oxobutanoic acid <=> L-Valine. L-Valine + 2-Oxoglutarate <=> 3-Methyl-2-oxobutanoic acid + L-Glutamate (R01214, EC 2.6.1.42). Catalysed by branched-chain amino acid aminotransferase: bcaT (MGAS10750_Spy0805).
* (S)-3-Methyl-2-oxopentanoic acid <=> L-Isoleucine. L-Isoleucine + 2-Oxoglutarate <=> (S)-3-Methyl-2-oxopentanoic acid + L-Glutamate (R02199, EC 2.6.1.42). Catalysed by branched-chain amino acid aminotransferase: bcaT.
* 2-Oxoglutarate <=> L-Glutamate. L-Alanine + 2-Oxoglutarate <=> Pyruvate + L-Glutamate (R00258, EC 2.6.1.2). Catalysed by alanine-synthesizing transaminase: MGAS10750_Spy1573.
* 2-Oxoglutarate => Succinyl-CoA. 2-Oxoglutarate + CoA + NAD+ <=> Succinyl-CoA + CO2 + NADH + H+ (R08549, EC 1.2.1.105). Catalysed by dihydrolipoyl dehydrogenase: acoL (MGAS10750_Spy0907).
* 2-Oxoadipate => Glutaryl-CoA. 2-Oxoadipate + CoA + NAD+ <=> Glutaryl-CoA + CO2 + NADH + H+ (R01933, EC 1.2.1.-). Catalysed by dihydrolipoyl dehydrogenase: acoL.
* Pyruvate => Acetyl-CoA. Pyruvate + CoA + NAD+ <=> Acetyl-CoA + CO2 + NADH + H+ (R00209, EC 1.2.1.104). Catalysed by pyruvate dehydrogenase E1 component subunit alpha: acoA (MGAS10750_Spy0903); pyruvate dehydrogenase E1 component subunit beta: acoB (MGAS10750_Spy0904); dihydrolipoyl dehydrogenase: acoL; pyruvate dehydrogenase E2 component (dihydrolipoyllysine-residue acetyltransferase): acoC (MGAS10750_Spy0905).
* 3-Methyl-2-oxobutanoic acid => 2-Methylpropanoyl-CoA. 3-Methyl-2-oxobutanoic acid + CoA + NAD+ <=> 2-Methylpropanoyl-CoA + CO2 + NADH + H+ (R01210, EC 1.2.1.25). Catalysed by dihydrolipoyl dehydrogenase: acoL.
* 2-Oxobutanoate <=> (S)-2-Aminobutanoate. (S)-2-Aminobutanoate + 2-Oxoglutarate <=> 2-Oxobutanoate + L-Glutamate (R10991, EC 2.6.1.42). Catalysed by branched-chain amino acid aminotransferase: bcaT.
* (S)-3-Methyl-2-oxopentanoic acid => (S)-2-Methylbutanoyl-CoA. (S)-3-Methyl-2-oxopentanoic acid + CoA + NAD+ <=> (S)-2-Methylbutanoyl-CoA + CO2 + NADH + H+ (R03171, EC 1.2.1.25). Catalysed by dihydrolipoyl dehydrogenase: acoL.
* 4-Methyl-2-oxopentanoate <=> L-Leucine. L-Leucine + 2-Oxoglutarate <=> 4-Methyl-2-oxopentanoate + L-Glutamate (R01090, EC 2.6.1.42). Catalysed by branched-chain amino acid aminotransferase: bcaT.
* 4-Methyl-2-oxopentanoate => 3-Methylbutanoyl-CoA. 4-Methyl-2-oxopentanoate + CoA + NAD+ <=> 3-Methylbutanoyl-CoA + CO2 + NADH + H+ (R01651, EC 1.2.1.25). Catalysed by dihydrolipoyl dehydrogenase: acoL.
* Links 2-Oxo-5-methylthiopentanoic acid and Homomethionine. 2-Oxo-5-methylthiopentanoic acid + L-Amino acid <=> Homomethionine + 2-Oxo acid (R08622, EC 2.6.1.-). Catalysed by branched-chain amino acid aminotransferase: bcaT.
* Links 2-Oxo-6-methylthiohexanoic acid and Dihomomethionine. 2-Oxo-6-methylthiohexanoic acid + L-Amino acid <=> Dihomomethionine + 2-Oxo acid (R08626, EC 2.6.1.-). Catalysed by branched-chain amino acid aminotransferase: bcaT.

## Modules complete in this genome
* Pyruvate oxidation, pyruvate => acetyl-CoA (M00307)
